output (mishakula-group/BioEMMA_article): lactose and galactose degradation I
Organism: an organism or community that the file does not name
4 reactions and 9 genes.

1. ATP:D-tagatose-6-phosphate 1-phosphotransferase (rxn02314_c0), EC 2.7.1.11
   ATP + D-Tagatose 6-phosphate -> H+ + ADP + D-Tagatose 1,6-biphosphate  (cytosol)
   Genes: BJKHBEAE_00265 or BJKHBEAE_03212
   KEGG R03236; MetaNetX MNXR102509

2. D-tagatose 1,6-bisphosphate D-glyceraldehyde-3-phosphate-lyase (glycerone-phosphate-forming) (rxn00787_c0), EC 4.1.2.40
   D-Tagatose 1,6-biphosphate <-> Glycerone-phosphate + Glyceraldehyde3-phosphate  (cytosol)
   Genes: (BJKHBEAE_01935 or BJKHBEAE_02568) and (BJKHBEAE_01940 or BJKHBEAE_02569)
   KEGG R01069; MetaNetX MNXR104798

3. Lactose 6-phosphate 6-phosphogalactohydrolase (rxn02332_c0), EC 3.2.1.85
   H2O + Lactose-6-phosphate -> beta-D-Glucose + 6-Phospho-D-galactose  (cytosol)
   Genes: BJKHBEAE_00766 or BJKHBEAE_02054 or BJKHBEAE_02363
   KEGG R03256, R06110; MetaNetX MNXR108051

4. 6-phospho-beta-galactosidase (rxn10852_c0), EC 3.2.1.85
   H2O + Lactose-6-phosphate -> D-Glucose + 6-Phospho-D-galactose  (cytosol)
   Genes: BJKHBEAE_00766 or BJKHBEAE_02054 or BJKHBEAE_02363
   MetaNetX MNXR116015

Genes: BJKHBEAE_01935, BJKHBEAE_02568, BJKHBEAE_01940, BJKHBEAE_02569, BJKHBEAE_00265, BJKHBEAE_03212, BJKHBEAE_00766, BJKHBEAE_02054, BJKHBEAE_02363